AGORA2 Cutibacterium acnes HL001PA1: Sulfur metabolism
Organism: Cutibacterium acnes HL001PA1
6 reactions and 9 genes.

1. S-Alkyl-L-cysteine S-oxide alkyl-sulfenate-lyase (ACOASL)
   S-Alkyl-L-cysteine S-oxide <=> 2-aminoacrylic acid + Alkyl sulfenate  (cytosol)
   Genes: WP_002532211.1

2. thiol-containing-reductant:hydroperoxide oxidoreductase (H2O2OR)
   2 Aryl thiol + Hydroperoxide <=> H2O + alcohol + Oxidized thiol-containing reductant (R-S-S-R)  (cytosol)
   Genes: WP_002522173.1 or WP_002512661.1 or WP_002546954.1

3. 2-mercaptoethanesulfonate,acetoacetate:NADP+ oxidoreductase (MESAAOR)
   Acetoacetate + Coenzyme M + NADP+ <=> CO2 + NADPH + 2-(2-Oxopropylthio)ethanesulfonate  (cytosol)
   Genes: WP_002512657.1

4. S-Methyl-3-phospho-1-thio-D-glycerate phosphohydrolase (MPTGPH)
   H2O + S-Methyl-3-phospho-1-thio-D-glycerate <=> H+ + S-Methyl-1-thio-D-glycerate + phosphate  (cytosol)
   Genes: HMPREF9603_RS03205

5. Thioredoxin reductase (EC 1.8.1.9) (TRDRr)
   H+ + NADPH + Oxidized thioredoxin <=> NADP+ + Reduced thioredoxin  (cytosol)
   Genes: HMPREF9603_RS03260
   MetaNetX MNXR84310

6. Thiosulfate thiol sulfurtransferase (TSULST)
   2 Reduced glutathione + thiosulfate(2-) <=> Oxidized glutathione + Hydrogen sulfide + Sulfite  (cytosol)
   Genes: HMPREF9603_RS05870 or WP_002521384.1
   MetaNetX MNXR84885

Genes: WP_002532211.1, WP_002522173.1, WP_002512661.1, WP_002546954.1, WP_002512657.1, HMPREF9603_RS03205, HMPREF9603_RS03260, HMPREF9603_RS05870, WP_002521384.1